AGORA2 Clostridium sp AT4: Pyruvate metabolism
Organism: Clostridium sp AT4
21 reactions and 29 genes.

- Acetaldehyde + CoA + NAD+ ⇌ Acetyl-CoA + H+ + NADH in the cytosol. acetaldehyde dehydrogenase (acetylating) (EC 1.2.1.10), encoded by (BN3656_RS09130 or BN3656_RS01750 or BN3656_RS09070) or (BN3656_RS09095 or BN3656_RS01750 or BN3656_RS00650 or BN3656_RS13560).
- Acetyl-CoA + Carboxybiotin-carboxyl-carrier protein → Holocarboxylase (biotin covalent bound to Lys residue of apoC) + Malonyl-CoA in the cytosol. Acetyl-CoA:carbon-dioxide ligase (ADP-forming) (EC 6.4.1.2), encoded by BN3656_RS04455 and (BN3656_RS04455 or BN3656_RS00550).
- Acetyl-CoA + CO2 + Reduced ferredoxin ⇌ CoA + Oxidized ferredoxin + H+ + Pyruvate in the cytosol. Pyruvate-flavodoxin oxidoreductase (EC 1.2.7.-) (EC 1.2.7.1), encoded by BN3656_RS13330.
- 2-Oxobutanoate + H+ + Pyruvate → (S)-2-Aceto-2-hydroxybutanoate + CO2 in the cytosol. 2-aceto-2-hydroxybutanoate synthase (EC 2.2.1.6), encoded by BN3656_RS04270 or BN3656_RS02975.
- CoA + NAD+ + Pyruvate → Acetyl-CoA + CO2 + NADH in the cytosol. pyruvate dehydrogenase (EC 1.2.1, 1.2.1.51, 1.2.4.1), encoded by BN3656_RS06295.
- Acetyl-CoA + phosphate ⇌ Acetyl phosphate + CoA in the cytosol. phosphotransacetylase (EC 2.3.1.8), encoded by BN3656_RS12355.
- Acetate + ATP ⇌ Acetyl phosphate + ADP in the cytosol. acetate kinase (EC 2.7.2.1), encoded by BN3656_RS12350.
- Acetyl phosphate + H2O → Acetate + H+ + phosphate in the cytosol. acylphosphatase (2) (EC 3.6.1.7), encoded by BN3656_RS14300.
- CoA + Pyruvate → Acetyl-CoA + Formate in the cytosol. pyruvate formate lyase (EC 2.3.1.54), encoded by BN3656_RS01110 or BN3656_RS01105.
- D-Glyceraldehyde + H+ + NADH ⇌ Glycerol + NAD+ in the cytosol. alcohol dehydrogenase (glycerol) (EC 1.1.1.1), encoded by BN3656_RS00650 or BN3656_RS01750 or BN3656_RS13560 or BN3656_RS09095.
- (R)-lactaldehyde + NAD+ → H+ + methylglyoxal + NADH in the cytosol. Alcohol Dehydrogenase (D-Lactaldehyde), encoded by BN3656_RS02265 or BN3656_RS02265.
- H+ + methylglyoxal + NADPH → hydroxyacetone + NADP+ in the cytosol. Aldose Reductase (Methylglyoxal) (EC 1.1.1.-), encoded by BN3656_RS00845 or BN3656_RS04245.
- Reduced glutathione + methylglyoxal → (R)-S-lactoylglutathionate(1-) in the cytosol. Lactoylglutathione Lyase (EC 4.4.1.5), encoded by BN3656_RS10995.
- butanol + NAD+ ⇌ Butanal + H+ + NADH in the cytosol. alcohol dehydrogenase (butanol) (EC 1.1.1.-), encoded by BN3656_RS00845 or BN3656_RS04245.
- H+ + NADH + Propanal ⇌ NAD+ + 1-Propanol in the cytosol. alcohol dehydrogenase Propanal, encoded by BN3656_RS13560 or BN3656_RS01750 or BN3656_RS00650 or BN3656_RS09095.
- glycerone + Phosphoenolpyruvate → Dihydroxyacetone phosphate + Pyruvate in the cytosol. Dihydroxyacetone phosphotransferase (EC 2.7.1.121), encoded by BN3656_RS10790 or BN3656_RS13280 or BN3656_RS13935.
- Dihydroxyacetone phosphate → methylglyoxal + phosphate in the cytosol. Methylglyoxal Synthase (EC 4.2.3.3), encoded by BN3656_RS05090 or BN3656_RS12065.
- H2O + (S)-lactaldehyde + NAD+ → 2 H+ + L-lactate + NADH in the cytosol. Lactaldehyde Dehydrogenase (EC 1.2.1.22), encoded by BN3656_RS13555.
- L-lactate + Ubiquinone-8 → Pyruvate + Ubiquinol-8 in the cytosol. L-Lactate dehydrogenase (ubiquinone) (EC 1.1.2.3), encoded by BN3656_RS08395.
- L-lactate + Menaquinone 8 → Menaquinol 8 + Pyruvate in the cytosol. L-Lactate dehydrogenase (menaquinone) (EC 1.1.2.3), encoded by BN3656_RS08395.
- L-malate + NADP+ → CO2 + NADPH + Pyruvate in the cytosol. Malic Enzyme (NADP) (EC 1.1.1.40), encoded by BN3656_RS09145.